benzoyl-CoA degradation I (aerobic) in an organism or community that the file does not name
Subsystem of ecoli_k12 (kshitijtandon/fisabio-gapseq-workshop), a genome-scale metabolic model of an organism or community that the file does not name. It holds 42 reactions and 10 genes.

- CoA + 3-Oxoadipyl-CoA → Acetyl-CoA + Succinyl-CoA in the cytosol. Succinyl-CoA:acetyl-CoA C-acyltransferase (EC 2.3.1.16), encoded by NP_415915.1 or NP_416728.1 or NP_416844.1 or NP_417321.2 or YP_026272.1. KEGG R00829; MetaNetX MNXR94967.
- NAD + (S)-3-Hydroxybutyryl-CoA ⇌ H+ + NADH + Acetoacetyl-CoA in the cytosol. (S)-3-Hydroxybutanoyl-CoA:NAD+ oxidoreductase (EC 1.1.1.35), encoded by NP_415913.1 and (NP_416843.1 or NP_418288.1). KEGG R01975; MetaNetX MNXR100541.
- 3-Hydroxypropanoyl-CoA ⇌ H2O + Acrylyl-CoA in the cytosol. 3-Hydroxypropionyl-CoA hydro-lyase (EC 4.2.1.17), encoded by (NP_415911.1 or NP_415912.1) and (NP_416843.1 or NP_418288.1). KEGG R03045; MetaNetX MNXR100691.
- 3-Hydroxyisovaleryl-CoA ⇌ H2O + H+ + Dimethylacryloyl-CoA in the cytosol. 3-Hydroxyisopentyl-CoA hydro-lyase (EC 4.2.1.17), encoded by (NP_415911.1 or NP_415912.1) and (NP_416843.1 or NP_418288.1). KEGG R04137; MetaNetX MNXR97882.
- (S)-3-Hydroxydodecanoyl-CoA ⇌ H2O + (2E)-Dodecenoyl-CoA in the cytosol. (S)-3-Hydroxydodecanoyl-CoA hydro-lyase (EC 4.2.1.17), encoded by (NP_415911.1 or NP_415912.1) and (NP_416843.1 or NP_418288.1). KEGG R04170; MetaNetX MNXR97890.
- 2-methyl-3-hydroxy-butyryl-CoA ⇌ H2O + Tiglyl-CoA in the cytosol. (2S,3S)-3-Hydroxy-2-methylbutanoyl-CoA hydro-liase (EC 4.2.1.17), encoded by (NP_415911.1 or NP_415912.1) and (NP_416843.1 or NP_418288.1). KEGG R04204; MetaNetX MNXR97894.
- H2O + H+ + Tiglyl-CoA ⇌ 3-Hydroxy-2-methyl-butyryl-CoA in the cytosol. Enoyl-CoA-hydratase-1 (EC 4.2.1.17), encoded by (NP_415911.1 or NP_415912.1) and (NP_416843.1 or NP_418288.1).
- H2O + Methacrylyl-CoA ⇌ (S)-3-Hydroxyisobutyryl-CoA in the cytosol. (S)-3-Hydroxyisobutyryl-CoA hydro-lyase (EC 4.2.1.17), encoded by (NP_415911.1 or NP_415912.1) and (NP_416843.1 or NP_418288.1). MetaNetX MNXR97885.
- NAD + (S)-3-Hydroxyhexadecanoyl-CoA ⇌ H+ + NADH + 3-Oxopalmitoyl-CoA in the cytosol. (S)-3-Hydroxyhexadecanoyl-CoA:NAD+ oxidoreductase (EC 1.1.1.35), encoded by NP_415913.1 and (NP_416843.1 or NP_418288.1). KEGG R04737; MetaNetX MNXR100548.
- (S)-3-Hydroxyhexadecanoyl-CoA ⇌ H2O + (2E)-Hexadecenoyl-CoA in the cytosol. (S)-3-Hydroxyhexadecanoyl-CoA hydro-lyase (EC 4.2.1.17), encoded by (NP_415911.1 or NP_415912.1) and (NP_416843.1 or NP_418288.1). KEGG R04738; MetaNetX MNXR97892.
- NAD + (S)-3-Hydroxydodecanoyl-CoA ⇌ H+ + NADH + 3-Oxododecanoyl-CoA in the cytosol. (S)-3-Hydroxydodecanoyl-CoA:NAD+ oxidoreductase (EC 1.1.1.35), encoded by NP_415913.1 and (NP_416843.1 or NP_418288.1). KEGG R04741; MetaNetX MNXR100546.
- NAD + (S)-Hydroxydecanoyl-CoA ⇌ H+ + NADH + 3-Oxodecanoyl-CoA in the cytosol. (S)-Hydroxydecanoyl-CoA:NAD+ oxidoreductase (EC 1.1.1.35), encoded by NP_415913.1 and (NP_416843.1 or NP_418288.1). KEGG R04743; MetaNetX MNXR100545.
- (S)-Hydroxydecanoyl-CoA ⇌ H2O + (2E)-Decenoyl-CoA in the cytosol. (S)-Hydroxydecanoyl-CoA hydro-lyase (EC 4.2.1.17), encoded by (NP_415911.1 or NP_415912.1) and (NP_416843.1 or NP_418288.1). KEGG R04744; MetaNetX MNXR97889.
- NAD + (S)-Hydroxyoctanoyl-CoA ⇌ H+ + NADH + 3-Oxooctanoyl-CoA in the cytosol. (S)-Hydroxyoctanoyl-CoA:NAD+ oxidoreductase (EC 1.1.1.35), encoded by NP_415913.1 and (NP_416843.1 or NP_418288.1). KEGG R04745; MetaNetX MNXR100544.
- (S)-Hydroxyoctanoyl-CoA ⇌ H2O + (2E)-Octenoyl-CoA in the cytosol. (S)-Hydroxyoctanoyl-CoA hydro-lyase (EC 4.2.1.17), encoded by (NP_415911.1 or NP_415912.1) and (NP_416843.1 or NP_418288.1). KEGG R04746; MetaNetX MNXR97888.
- NAD + (S)-Hydroxyhexanoyl-CoA ⇌ H+ + NADH + 3-Oxohexanoyl-CoA in the cytosol. (S)-Hydroxyhexanoyl-CoA:NAD+ oxidoreductase (EC 1.1.1.35), encoded by NP_415913.1 and (NP_416843.1 or NP_418288.1). KEGG R04748; MetaNetX MNXR100543.
- (S)-Hydroxyhexanoyl-CoA ⇌ H2O + (2E)-Hexenoyl-CoA in the cytosol. (S)-Hydroxyhexanoyl-CoA hydro-lyase (EC 4.2.1.17), encoded by (NP_415911.1 or NP_415912.1) and (NP_416843.1 or NP_418288.1). KEGG R04749; MetaNetX MNXR97886.
- NAD + 3alpha,7alpha,24-Trihydroxy-5beta-cholestanoyl-CoA ⇌ H+ + NADH + 3alpha,7alpha-Dihydroxy-5beta-24-oxocholestanoyl-CoA in the cytosol. 3alpha,7alpha,24-trihydroxy-5beta-cholestanoyl-CoA:NAD+ oxidoreductase (EC 1.1.1.35), encoded by NP_415913.1 and (NP_416843.1 or NP_418288.1). KEGG R04810; MetaNetX MNXR109134.
- NAD + 3alpha,7alpha,12alpha,24-Tetrahydroxy-5beta-cholestanoyl-CoA ⇌ H+ + NADH + 3alpha,7alpha,12alpha-Trihydroxy-5beta-24-oxocholestanoyl-CoA in the cytosol. 3alpha,7alpha,12alpha,24-tetrahydroxy-5beta-cholestanoyl-CoA:NAD+ oxidoreductase (EC 1.1.1.35), encoded by NP_415913.1 and (NP_416843.1 or NP_418288.1). KEGG R04812; MetaNetX MNXR109136.
- NAD + (24R,25R)-3alpha,7alpha,12alpha,24-Tetrahydroxy-5beta-cholestan-26- oyl-CoA ⇌ H+ + NADH + 3alpha,7alpha,12alpha-Trihydroxy-5beta-24-oxocholestanoyl-CoA in the cytosol. 3alpha,7alpha,12alpha,24-tetrahydroxy-5beta-cholestanoyl-CoA:NAD+ oxidoreductase (EC 1.1.1.35), encoded by NP_415913.1 and (NP_416843.1 or NP_418288.1).
- NAD + (Hydroxymethylphenyl)succinyl-CoA ⇌ H+ + NADH + Benzoylsuccinyl-CoA in the cytosol. (3S)-3-Hydroxyacyl-CoA:NAD+ oxidoreductase (EC 1.1.1.35), encoded by NP_415913.1 and (NP_416843.1 or NP_418288.1). KEGG R05575; MetaNetX MNXR109693.
- H2O + cis-2-Methyl-5-isopropylhexa-2,5-dienoyl-CoA ⇌ 3-Hydroxy-2,6-dimethyl-5-methylene-heptanoyl-CoA in the cytosol. cis-2-Methyl-5-isopropylhexa-2,5-dienoyl-CoA hydro-lyase (EC 4.2.1.17), encoded by (NP_415911.1 or NP_415912.1) and (NP_416843.1 or NP_418288.1). KEGG R06411; MetaNetX MNXR110228.
- H2O + trans-2-Methyl-5-isopropylhexa-2,5-dienoyl-CoA ⇌ 3-Hydroxy-2,6-dimethyl-5-methylene-heptanoyl-CoA in the cytosol. trans-2-Methyl-5-isopropylhexa-2,5-dienoyl-CoA hydro-lyase (EC 4.2.1.17), encoded by (NP_415911.1 or NP_415912.1) and (NP_416843.1 or NP_418288.1). KEGG R06412; MetaNetX MNXR110229.
- H+ + NADH + 3-Oxoadipyl-CoA → NAD + (3S)-3-Hydroxyadipyl-CoA in the cytosol. (S)-3-hydroxyacyl-CoA:NAD+ oxidoreductase (EC 1.1.1.35), encoded by NP_415913.1 and (NP_416843.1 or NP_418288.1). KEGG R06941; MetaNetX MNXR100555.
- H2O + 5-Carboxy-2-pentenoyl-CoA ⇌ H+ + (3S)-3-Hydroxyadipyl-CoA in the cytosol. (3S)-3-hydroxyacyl-CoA hydro-lyase (EC 4.2.1.17), encoded by (NP_415911.1 or NP_415912.1) and (NP_416843.1 or NP_418288.1). MetaNetX MNXR110666.
- NAD + (S)-3-Hydroxyacyl-CoA ⇌ H+ + NADH + 3-Oxoacyl-CoA in the cytosol. (3S)-3-Hydroxyacyl-CoA:NAD+ oxidoreductase (EC 1.1.1.35), encoded by NP_415913.1 and (NP_416843.1 or NP_418288.1). KEGG R01778; MetaNetX MNXR100551.
- (S)-3-Hydroxyacyl-CoA ⇌ H2O + trans-2-Enoyl-CoA in the cytosol. (3S)-3-Hydroxyacyl-CoA hydro-lyase (EC 4.2.1.17), encoded by (NP_415911.1 or NP_415912.1) and (NP_416843.1 or NP_418288.1). KEGG R02685; MetaNetX MNXR107667.
- (R)-3-Hydroxyacyl-CoA ⇌ H2O + cis-2,3-Dehydroacyl-CoA in the cytosol. (3R)-3-Hydroxyacyl-CoA hydro-lyase (EC 4.2.1.17), encoded by (NP_415911.1 or NP_415912.1) and (NP_416843.1 or NP_418288.1). KEGG R03224; MetaNetX MNXR108030.
- H+ + NADH + 3-Oxotetradecanoyl-CoA → NAD + (S)-3-Hydroxytetradecanoyl-CoA in the cytosol. (S)-3-Hydroxytetradecanoyl-CoA:NAD+ oxidoreductase (EC 1.1.1.35), encoded by NP_415913.1 and (NP_416843.1 or NP_418288.1). KEGG R04739; MetaNetX MNXR100547.
- (S)-3-Hydroxytetradecanoyl-CoA ⇌ H2O + (2E)-Tetradecenoyl-CoA in the cytosol. (S)-3-Hydroxytetradecanoyl-CoA hydro-lyase (EC 4.2.1.17), encoded by (NP_415911.1 or NP_415912.1) and (NP_416843.1 or NP_418288.1). KEGG R04740; MetaNetX MNXR97891.
- 3-Hydroxy-OPC8-CoA ⇌ H2O + trans-2-Enoyl-OPC8-CoA in the cytosol. rxn07679 (EC 4.2.1.17), encoded by (NP_415911.1 or NP_415912.1) and (NP_416843.1 or NP_418288.1). KEGG R07889; MetaNetX MNXR111472.
- NAD + 3-Hydroxy-OPC8-CoA ⇌ H+ + NADH + 3-Oxo-OPC8-CoA in the cytosol. rxn07680 (EC 1.1.1.35), encoded by NP_415913.1 and (NP_416843.1 or NP_418288.1). KEGG R07890; MetaNetX MNXR111473.
- 3-Hydroxy-OPC6-CoA ⇌ H2O + trans-2-Enoyl-OPC6-CoA in the cytosol. rxn07683 (EC 4.2.1.17), encoded by (NP_415911.1 or NP_415912.1) and (NP_416843.1 or NP_418288.1). KEGG R07893; MetaNetX MNXR111476.
- NAD + 3-Hydroxy-OPC6-CoA ⇌ H+ + NADH + 3-Oxo-OPC6-CoA in the cytosol. rxn07684 (EC 1.1.1.35), encoded by NP_415913.1 and (NP_416843.1 or NP_418288.1). KEGG R07894; MetaNetX MNXR111477.
- 3-Hydroxy-OPC4-CoA ⇌ H2O + trans-2-Enoyl-OPC4-CoA in the cytosol. rxn07687 (EC 4.2.1.17), encoded by (NP_415911.1 or NP_415912.1) and (NP_416843.1 or NP_418288.1). KEGG R07897; MetaNetX MNXR111480.
- NAD + 3-Hydroxy-OPC4-CoA ⇌ H+ + NADH + 3-Oxo-OPC4-CoA in the cytosol. rxn07688 (EC 1.1.1.35), encoded by NP_415913.1 and (NP_416843.1 or NP_418288.1). KEGG R07898; MetaNetX MNXR111481.
- H2O + (2E)-5-Methylhexa-2,4-dienoyl-CoA ⇌ 3-Hydroxy-5-methylhex-4-enoyl-CoA in the cytosol. 3-hydroxy-5-methylhex-4-enoyl-CoA hydro-lyase (EC 4.2.1.17), encoded by (NP_415911.1 or NP_415912.1) and (NP_416843.1 or NP_418288.1). KEGG R08093; MetaNetX MNXR111672.
- NAD + 3-Hydroxy-5-methylhex-4-enoyl-CoA ⇌ H+ + NADH + 5-Methyl-3-oxo-4-hexenoyl-CoA in the cytosol. 3-hydroxy-5-methylhex-4-enoyl-CoA:NAD+ oxidoreductase (EC 1.1.1.35), encoded by NP_415913.1 and (NP_416843.1 or NP_418288.1). KEGG R08094; MetaNetX MNXR111673.
- (S)-3-Hydroxyoctadecanoyl-CoA ⇌ H2O + (2E)-Octadecenoyl-CoA in the cytosol. 3-hydroxyacyl-CoA dehydratase (3-hydroxyoctadecanoyl-CoA) (EC 4.2.1.17), encoded by (NP_415911.1 or NP_415912.1) and (NP_416843.1 or NP_418288.1).
- NAD + (S)-3-Hydroxyoctadecanoyl-CoA → H+ + NADH + 3-Oxostearoyl-CoA in the cytosol. 3-hydroxyacyl-CoA dehydrogenase (3-oxooctadecanoyl-CoA) (EC 1.1.1.35), encoded by NP_415913.1 and (NP_416843.1 or NP_418288.1).
- H2O + H+ + Methacrylyl-CoA ⇌ 3-Hydroxyisobutyryl-CoA in the cytosol. Enoyl-CoA hydratase (EC 4.2.1.17), encoded by (NP_415911.1 or NP_415912.1) and (NP_416843.1 or NP_418288.1).
- NAD + (2R)-3-hydroxy-2-methylpropanoate ⇌ H+ + NADH + (2S)-2-methyl-3-oxopropanoate in the cytosol. 3-Hydroxy-2-methylpropanoate:NAD+ oxidoreductase (EC 1.1.1.35), encoded by NP_415913.1 and (NP_416843.1 or NP_418288.1).

Genes: NP_415915.1, NP_416728.1, NP_416844.1, NP_417321.2, YP_026272.1, NP_415913.1, NP_416843.1, NP_418288.1, NP_415911.1, NP_415912.1